Phosphotransferase system (PTS) - Coxiella endosymbiont of Amblyomma sculptum
KEGG pathway cend02060
Organism: Coxiella endosymbiont of Amblyomma sculptum (Prokaryotes > Bacteria > other Gammaproteobacteria > Coxiella)
Genes are placed on KEGG's reference pathway by orthology. The organism may not use every step.
Class: Environmental Information Processing > Membrane transport

The phosphoenolpyruvate (PEP)-dependent phosphotransferase system (PTS) is a major mechanism used by bacteria for uptake of carbohydrates, particularly hexoses, hexitols, and disaccharides, where the source of energy is from PEP. The PTS consists of two general components, enzyme I (EI) and histidine phosphocarrier protein (HPr), and of membrane-bound sugar specific permeases (enzymes II). Each enzyme II (EII) complex consists of one or two hydrophobic integral membrane domains (domains C and D) and two hydrophilic domains (domains A and B). EII complexes may exist as distinct proteins or as a single multidomain protein. The PTS catalyzes the uptake of carbohydrates and their conversion into their respective phosphoesters during transport. There are four successive phosphoryl transfers in the PTS. Initial autophosphorylation of EI, using PEP as a substrate, is followed by transfer of the phosphoryl group from EI to HPr. EIIA catalyzes the self-phosphoryl transfer from HPr after which the phosphoryl group is transferred to histidine or cysteine residues of EIIB. The sugar is transported through the membrane-bound EIIC and is phosphorylated by the appropriate sugar-specific EIIB.

Genes:
- EGQ50_01165: HPr family phosphocarrier protein [K02784]
- ptsP (EGQ50_00545): phosphoenolpyruvate-protein phosphotransferase PtsP [K08484; EC 2.7.3.9]
